2-Oxocarboxylic acid metabolism - Auritidibacter sp. NML130574
KEGG pathway aul01210
Organism: Auritidibacter sp. NML130574 (Prokaryotes > Bacteria > Actinomycetota > Auritidibacter)
Projected from a reference pathway through KEGG orthologs, so not all of it need apply to this organism.
Only part of this genome's gene assignments is listed here.
Class: Pathway map

2-Oxocarboxylic acids, also called 2-oxo acids and alpha-keto acids, are the most elementary set of metabolites that includes pyruvate (2-oxopropanoate), 2-oxobutanoate, oxaloacetate (2-oxosuccinate) and 2-oxoglutarate. This diagram illustrates the architecture of chain extension and modification reaction modules for 2-oxocarboxylic acids. The chain extension module RM001 is a tricarboxylic pathway where acetyl-CoA derived carbon is used to extend the chain length by one. The chain modification modules RM002 (including RM032) and RM033, together with a reductive amination step (RC00006 or RC00036), generate basic and branched-chain amino acids, respectively. The modification module RM030 is used in the biosynthesis of glucosinolates, a class of plant secondary metabolites, for conversion to oxime followed by addition of thio-glucose moiety. Furthermore, the chain extension from 2-oxoadipate to 2-oxosuberate is followed by coenzyme B biosynthesis in methonogenic archaea.

Valine/isoleucine biosynthesis, pyruvate => valine / 2-oxobutanoate => isoleucine (module M00019, complete in this genome):
1. Pyruvate => (S)-2-Acetolactate. (S)-2-Acetolactate + CO2 <=> 2 Pyruvate (R00226, EC 2.2.1.6). Catalysed by acetolactate synthase I/II/III large subunit: DCC27_001910, DCC27_010285, DCC27_010730; acetolactate synthase I/III small subunit: DCC27_001915.
2. (S)-2-Acetolactate <=> 3-Hydroxy-3-methyl-2-oxobutanoic acid (R05071, EC 1.1.1.86). Catalysed by ketol-acid reductoisomerase: DCC27_001920.
3. 3-Hydroxy-3-methyl-2-oxobutanoic acid => (R)-2,3-Dihydroxy-3-methylbutanoate. (R)-2,3-Dihydroxy-3-methylbutanoate + NADP+ <=> 3-Hydroxy-3-methyl-2-oxobutanoic acid + NADPH + H+ (R04440, EC 1.1.1.86). Catalysed by ketol-acid reductoisomerase: DCC27_001920.
* Alternative to steps 2-3: (S)-2-Acetolactate => (R)-2,3-Dihydroxy-3-methylbutanoate. (R)-2,3-Dihydroxy-3-methylbutanoate + NADP+ <=> (S)-2-Acetolactate + NADPH + H+ (R04439, EC 1.1.1.86). Catalysed by ketol-acid reductoisomerase: DCC27_001920.
4. (R)-2,3-Dihydroxy-3-methylbutanoate => 3-Methyl-2-oxobutanoic acid. (R)-2,3-Dihydroxy-3-methylbutanoate <=> 3-Methyl-2-oxobutanoic acid + H2O (R04441, EC 4.2.1.9). Catalysed by dihydroxy-acid dehydratase: ilvD (DCC27_001905).
5. 3-Methyl-2-oxobutanoic acid <=> L-Valine. L-Valine + 2-Oxoglutarate <=> 3-Methyl-2-oxobutanoic acid + L-Glutamate (R01214, EC 2.6.1.42). Catalysed by branched-chain amino acid aminotransferase: DCC27_001940.
6. New starting compound: 2-Oxobutanoate => (S)-2-Aceto-2-hydroxybutanoate. Pyruvate + 2-Oxobutanoate <=> (S)-2-Aceto-2-hydroxybutanoate + CO2 (R08648, EC 2.2.1.6). Catalysed by acetolactate synthase I/II/III large subunit: DCC27_001910, DCC27_010285, DCC27_010730; acetolactate synthase I/III small subunit: DCC27_001915.
7. (S)-2-Aceto-2-hydroxybutanoate <=> (R)-3-Hydroxy-3-methyl-2-oxopentanoate (R05069, EC 1.1.1.86). Catalysed by ketol-acid reductoisomerase: DCC27_001920.
8. (R)-3-Hydroxy-3-methyl-2-oxopentanoate => (R)-2,3-Dihydroxy-3-methylpentanoate. (R)-2,3-Dihydroxy-3-methylpentanoate + NADP+ <=> (R)-3-Hydroxy-3-methyl-2-oxopentanoate + NADPH + H+ (R05068, EC 1.1.1.86). Catalysed by ketol-acid reductoisomerase: DCC27_001920.
9. (R)-2,3-Dihydroxy-3-methylpentanoate => (S)-3-Methyl-2-oxopentanoic acid. (R)-2,3-Dihydroxy-3-methylpentanoate <=> (S)-3-Methyl-2-oxopentanoic acid + H2O (R05070, EC 4.2.1.9). Catalysed by dihydroxy-acid dehydratase: ilvD.
10. (S)-3-Methyl-2-oxopentanoic acid <=> L-Isoleucine. L-Isoleucine + 2-Oxoglutarate <=> (S)-3-Methyl-2-oxopentanoic acid + L-Glutamate (R02199, EC 2.6.1.42). Catalysed by branched-chain amino acid aminotransferase: DCC27_001940.

Citrate cycle, first carbon oxidation, oxaloacetate => 2-oxoglutarate (module M00010, complete in this genome):
1. Oxaloacetate + Acetyl-CoA => Citrate. Citrate + CoA <=> Acetyl-CoA + H2O + Oxaloacetate (R00351, EC 2.3.3.1, 2.3.3.5). Catalysed by citrate synthase: DCC27_001005; 2-methylcitrate synthase: DCC27_007455.
2. Citrate => Isocitrate. Citrate <=> cis-Aconitate + H2O (R01325, EC 4.2.1.3). Catalysed by aconitate hydratase A / 2-methylisocitrate dehydratase: acnA (DCC27_004375). Then: Isocitrate <=> cis-Aconitate + H2O (R01900, EC 4.2.1.3). Catalysed by aconitate hydratase A / 2-methylisocitrate dehydratase: acnA. Alternatively: Citrate <=> Isocitrate (R01324, EC 4.2.1.3). Catalysed by aconitate hydratase A / 2-methylisocitrate dehydratase: acnA.
3. Isocitrate => 2-Oxoglutarate. Isocitrate + NADP+ <=> Oxalosuccinate + NADPH + H+ (R01899, EC 1.1.1.42). Catalysed by isocitrate dehydrogenase: DCC27_006935. Then: Oxalosuccinate <=> 2-Oxoglutarate + CO2 (R00268, EC 1.1.1.42). Catalysed by isocitrate dehydrogenase: DCC27_006935. Alternatively: Isocitrate + NADP+ <=> 2-Oxoglutarate + CO2 + NADPH + H+ (R00267, EC 1.1.1.42). Catalysed by isocitrate dehydrogenase: DCC27_006935.

Ornithine biosynthesis, glutamate => ornithine (module M00028, complete in this genome):
1. L-Glutamate => N-Acetyl-L-glutamate. Acetyl-CoA + L-Glutamate <=> CoA + N-Acetyl-L-glutamate (R00259, EC 2.3.1.1). Catalysed by amino-acid N-acetyltransferase: DCC27_008600; glutamate N-acetyltransferase / amino-acid N-acetyltransferase: argJ (DCC27_004915).
2. N-Acetyl-L-glutamate => N-Acetyl-L-glutamate 5-phosphate. ATP + N-Acetyl-L-glutamate <=> ADP + N-Acetyl-L-glutamate 5-phosphate (R02649, EC 2.7.2.8). Catalysed by acetylglutamate kinase: argB (DCC27_004910).
3. N-Acetyl-L-glutamate 5-phosphate => N-Acetyl-L-glutamate 5-semialdehyde. N-Acetyl-L-glutamate 5-semialdehyde + Orthophosphate + NADP+ <=> N-Acetyl-L-glutamate 5-phosphate + NADPH + H+ (R03443, EC 1.2.1.38). Catalysed by N-acetyl-gamma-glutamyl-phosphate reductase: DCC27_004920.
4. N-Acetyl-L-glutamate 5-semialdehyde => N-Acetylornithine. N-Acetylornithine + 2-Oxoglutarate <=> N-Acetyl-L-glutamate 5-semialdehyde + L-Glutamate (R02283, EC 2.6.1.11). Catalysed by acetylornithine/N-succinyldiaminopimelate aminotransferase: DCC27_004905.
5. N-Acetylornithine => L-Ornithine. N-Acetylornithine + L-Glutamate <=> L-Ornithine + N-Acetyl-L-glutamate (R02282, EC 2.3.1.35). Catalysed by glutamate N-acetyltransferase / amino-acid N-acetyltransferase: argJ.

Leucine biosynthesis, 2-oxoisovalerate => 2-oxoisocaproate (module M00432, complete in this genome):
1. 3-Methyl-2-oxobutanoic acid + Acetyl-CoA => alpha-Isopropylmalate. alpha-Isopropylmalate + CoA <=> Acetyl-CoA + 3-Methyl-2-oxobutanoic acid + H2O (R01213, EC 2.3.3.13). Catalysed by 2-isopropylmalate synthase: leuA (DCC27_003870).
2. alpha-Isopropylmalate => (2R,3S)-3-Isopropylmalate. alpha-Isopropylmalate <=> 2-Isopropylmaleate + H2O (R03968, EC 4.2.1.33). Catalysed by 3-isopropylmalate/(R)-2-methylmalate dehydratase large subunit: leuC (DCC27_001975); 3-isopropylmalate/(R)-2-methylmalate dehydratase small subunit: leuD (DCC27_001980). Then: (2R,3S)-3-Isopropylmalate <=> 2-Isopropylmaleate + H2O (R04001, EC 4.2.1.33). Catalysed by 3-isopropylmalate/(R)-2-methylmalate dehydratase large subunit: leuC; 3-isopropylmalate/(R)-2-methylmalate dehydratase small subunit: leuD.
3. (2R,3S)-3-Isopropylmalate => 4-Methyl-2-oxopentanoate. (2R,3S)-3-Isopropylmalate + NAD+ <=> (2S)-2-Isopropyl-3-oxosuccinate + NADH + H+ (R04426, EC 1.1.1.85). Catalysed by 3-isopropylmalate dehydrogenase: DCC27_001935. Then: 4-Methyl-2-oxopentanoate + CO2 <=> (2S)-2-Isopropyl-3-oxosuccinate (R01652). Non-enzymatic.

Ectoine biosynthesis, aspartate => ectoine (module M00033, complete in this genome):
1. L-Aspartate => 4-Phospho-L-aspartate. ATP + L-Aspartate <=> ADP + 4-Phospho-L-aspartate (R00480, EC 2.7.2.4). Catalysed by aspartate kinase: DCC27_007775.
2. 4-Phospho-L-aspartate => L-Aspartate 4-semialdehyde. L-Aspartate 4-semialdehyde + Orthophosphate + NADP+ <=> 4-Phospho-L-aspartate + NADPH + H+ (R02291, EC 1.2.1.11). Catalysed by aspartate-semialdehyde dehydrogenase: asd (DCC27_000165).
3. L-Aspartate 4-semialdehyde => L-2,4-Diaminobutanoate. L-Glutamate + L-Aspartate 4-semialdehyde <=> 2-Oxoglutarate + L-2,4-Diaminobutanoate (R06977, EC 2.6.1.76). Catalysed by diaminobutyrate-2-oxoglutarate transaminase: ectB (DCC27_011150).
4. L-2,4-Diaminobutanoate => N(gamma)-Acetyldiaminobutyrate. L-2,4-Diaminobutanoate + Acetyl-CoA <=> N(gamma)-Acetyldiaminobutyrate + CoA (R06978, EC 2.3.1.178). Catalysed by L-2,4-diaminobutyric acid acetyltransferase: ectA (DCC27_011145).
5. N(gamma)-Acetyldiaminobutyrate => Ectoine. N(gamma)-Acetyldiaminobutyrate <=> H2O + Ectoine (R06979, EC 4.2.1.108). Catalysed by L-ectoine synthase: DCC27_005200, DCC27_009350, DCC27_011155.

Isoleucine biosynthesis, pyruvate => 2-oxobutanoate (module M00535, partly present):
1. Pyruvate => (R)-2-Methylmalate. Reaction R07399.
2. (R)-2-Methylmalate => 2-Methylmaleate. (R)-2-Methylmalate <=> 2-Methylmaleate + H2O (R03896, EC 4.2.1.35). Catalysed by 3-isopropylmalate/(R)-2-methylmalate dehydratase large subunit: leuC; 3-isopropylmalate/(R)-2-methylmalate dehydratase small subunit: leuD.
3. 2-Methylmaleate => D-erythro-3-Methylmalate. 2-Methylmaleate + H2O <=> D-erythro-3-Methylmalate (R03898, EC 4.2.1.35). Catalysed by 3-isopropylmalate/(R)-2-methylmalate dehydratase large subunit: leuC; 3-isopropylmalate/(R)-2-methylmalate dehydratase small subunit: leuD.
4. D-erythro-3-Methylmalate => 2-Oxobutanoate. 2-Oxobutanoate + CO2 + NADH + H+ <=> D-erythro-3-Methylmalate + NAD+ (R00994, EC 1.1.1.85). Catalysed by 3-isopropylmalate dehydrogenase: DCC27_001935.

Further reactions:
* 2-Oxoglutarate <=> L-Glutamate. L-Alanine + 2-Oxoglutarate <=> Pyruvate + L-Glutamate (R00258, EC 2.6.1.2). Catalysed by alanine-synthesizing transaminase: DCC27_000750.
* Links 2-Oxoglutarate + L-Phenylalanine and L-Glutamate + Phenylpyruvate. L-Phenylalanine + 2-Oxoglutarate <=> Phenylpyruvate + L-Glutamate (R00694, EC 2.6.1.1). Catalysed by aspartate aminotransferase: DCC27_000230.
* Links 2-Oxoglutarate + L-Tyrosine and L-Glutamate + 3-(4-Hydroxyphenyl)pyruvate. L-Tyrosine + 2-Oxoglutarate <=> 3-(4-Hydroxyphenyl)pyruvate + L-Glutamate (R00734, EC 2.6.1.1). Catalysed by aspartate aminotransferase: DCC27_000230.
* 2-Oxoglutarate => Succinyl-CoA. 2-Oxoglutarate + CoA + NAD+ <=> Succinyl-CoA + CO2 + NADH + H+ (R08549, EC 1.2.1.105). Catalysed by dihydrolipoyl dehydrogenase: lpdA (DCC27_004500); multifunctional 2-oxoglutarate metabolism enzyme: DCC27_001540.
* 2-Oxoadipate => Glutaryl-CoA. 2-Oxoadipate + CoA + NAD+ <=> Glutaryl-CoA + CO2 + NADH + H+ (R01933, EC 1.2.1.-). Catalysed by dihydrolipoyl dehydrogenase: lpdA.
* Pyruvate => Acetyl-CoA. Pyruvate + CoA + NAD+ <=> Acetyl-CoA + CO2 + NADH + H+ (R00209, EC 1.2.1.104). Catalysed by pyruvate dehydrogenase E1 component: aceE (DCC27_002240); dihydrolipoyl dehydrogenase: lpdA; pyruvate dehydrogenase E2 component (dihydrolipoyllysine-residue acetyltransferase): sucB (DCC27_004505), DCC27_004845.
* 3-Methyl-2-oxobutanoic acid => 2-Methylpropanoyl-CoA. 3-Methyl-2-oxobutanoic acid + CoA + NAD+ <=> 2-Methylpropanoyl-CoA + CO2 + NADH + H+ (R01210, EC 1.2.1.25). Catalysed by 2-oxoisovalerate dehydrogenase E1 component subunit alpha: DCC27_010980; 2-oxoisovalerate dehydrogenase E1 component subunit beta: DCC27_010985; dihydrolipoyl dehydrogenase: lpdA; 2-oxoisovalerate dehydrogenase E2 component (dihydrolipoyl transacylase): DCC27_010990.
* 2-Oxobutanoate <=> (S)-2-Aminobutanoate. (S)-2-Aminobutanoate + 2-Oxoglutarate <=> 2-Oxobutanoate + L-Glutamate (R10991, EC 2.6.1.42). Catalysed by branched-chain amino acid aminotransferase: DCC27_001940.
* (S)-3-Methyl-2-oxopentanoic acid => (S)-2-Methylbutanoyl-CoA. (S)-3-Methyl-2-oxopentanoic acid + CoA + NAD+ <=> (S)-2-Methylbutanoyl-CoA + CO2 + NADH + H+ (R03171, EC 1.2.1.25). Catalysed by 2-oxoisovalerate dehydrogenase E1 component subunit alpha: DCC27_010980; 2-oxoisovalerate dehydrogenase E1 component subunit beta: DCC27_010985; dihydrolipoyl dehydrogenase: lpdA; 2-oxoisovalerate dehydrogenase E2 component (dihydrolipoyl transacylase): DCC27_010990.
* Oxaloacetate <=> L-Aspartate. L-Aspartate + 2-Oxoglutarate <=> Oxaloacetate + L-Glutamate (R00355, EC 2.6.1.1). Catalysed by aspartate aminotransferase: DCC27_000230.
* alpha-Isopropylmalate => (2R,3S)-3-Isopropylmalate. (2R,3S)-3-Isopropylmalate <=> alpha-Isopropylmalate (R10170, EC 4.2.1.33). Catalysed by 3-isopropylmalate/(R)-2-methylmalate dehydratase large subunit: leuC; 3-isopropylmalate/(R)-2-methylmalate dehydratase small subunit: leuD.
* (2R,3S)-3-Isopropylmalate => 4-Methyl-2-oxopentanoate. (2R,3S)-3-Isopropylmalate + NAD+ <=> 4-Methyl-2-oxopentanoate + CO2 + NADH + H+ (R10052, EC 1.1.1.85). Catalysed by 3-isopropylmalate dehydrogenase: DCC27_001935.
* 4-Methyl-2-oxopentanoate <=> L-Leucine. L-Leucine + 2-Oxoglutarate <=> 4-Methyl-2-oxopentanoate + L-Glutamate (R01090, EC 2.6.1.42). Catalysed by branched-chain amino acid aminotransferase: DCC27_001940.
* 4-Methyl-2-oxopentanoate => 3-Methylbutanoyl-CoA. 4-Methyl-2-oxopentanoate + CoA + NAD+ <=> 3-Methylbutanoyl-CoA + CO2 + NADH + H+ (R01651, EC 1.2.1.25). Catalysed by 2-oxoisovalerate dehydrogenase E1 component subunit alpha: DCC27_010980; 2-oxoisovalerate dehydrogenase E1 component subunit beta: DCC27_010985; dihydrolipoyl dehydrogenase: lpdA; 2-oxoisovalerate dehydrogenase E2 component (dihydrolipoyl transacylase): DCC27_010990.
* 2-(2'-Methylthio)ethylmalic acid <=> 3-(2'-Methylthio)ethylmalic acid (R08620, EC 4.2.1.170). Catalysed by 3-isopropylmalate/(R)-2-methylmalate dehydratase large subunit: leuC.
* Links 2-Oxo-5-methylthiopentanoic acid and Homomethionine. 2-Oxo-5-methylthiopentanoic acid + L-Amino acid <=> Homomethionine + 2-Oxo acid (R08622, EC 2.6.1.-). Catalysed by branched-chain amino acid aminotransferase: DCC27_001940.
* 2-(3'-Methylthio)propylmalic acid <=> 3-(3'-Methylthio)propylmalic acid (R08624, EC 4.2.1.170). Catalysed by 3-isopropylmalate/(R)-2-methylmalate dehydratase large subunit: leuC.
* Links 2-Oxo-6-methylthiohexanoic acid and Dihomomethionine. 2-Oxo-6-methylthiohexanoic acid + L-Amino acid <=> Dihomomethionine + 2-Oxo acid (R08626, EC 2.6.1.-). Catalysed by branched-chain amino acid aminotransferase: DCC27_001940.
* 2-(4'-Methylthio)butylmalic acid <=> 3-(4'-Methylthio)butylmalic acid (R08628, EC 4.2.1.170). Catalysed by 3-isopropylmalate/(R)-2-methylmalate dehydratase large subunit: leuC.
* 2-(5'-Methylthio)pentylmalic acid <=> 3-(5'-Methylthio)pentylmalic acid (R08634, EC 4.2.1.170). Catalysed by 3-isopropylmalate/(R)-2-methylmalate dehydratase large subunit: leuC.
* 2-(6'-Methylthio)hexylmalic acid <=> 3-(6'-Methylthio)hexylmalic acid (R08641, EC 4.2.1.170). Catalysed by 3-isopropylmalate/(R)-2-methylmalate dehydratase large subunit: leuC.
* 2-(7'-Methylthio)heptylmalic acid <=> 3-(7'-Methylthio)heptylmalic acid (R08645, EC 4.2.1.170). Catalysed by 3-isopropylmalate/(R)-2-methylmalate dehydratase large subunit: leuC.

Modules complete in this genome:
* Valine/isoleucine biosynthesis, pyruvate => valine / 2-oxobutanoate => isoleucine (M00019)
* Ornithine biosynthesis, glutamate => ornithine (M00028)
* Ectoine biosynthesis, aspartate => ectoine (M00033)
* Citrate cycle, first carbon oxidation, oxaloacetate => 2-oxoglutarate (M00010)
* Citrate cycle, second carbon oxidation, 2-oxoglutarate => oxaloacetate (M00011)
* Leucine biosynthesis, 2-oxoisovalerate => 2-oxoisocaproate (M00432)
* Pyruvate oxidation, pyruvate => acetyl-CoA (M00307)

Related pathways:
* Citrate cycle (TCA cycle); Arginine biosynthesis; Alanine, aspartate and glutamate metabolism; Glycine, serine and threonine metabolism; Cysteine and methionine metabolism; Valine, leucine and isoleucine biosynthesis; Lysine biosynthesis; Lysine degradation; Pyruvate metabolism; Propanoate metabolism; Methane metabolism
